Vitamin E metabolism in an organism or community that the file does not name
Subsystem of blankName (saezlab/metabo-usecases), a genome-scale metabolic model of an organism or community that the file does not name. It holds 51 reactions and 46 genes.

- alpha-tocotrienol + monodehydroascorbate <-> alpha-tocotrienoxyl radical + ascorbate in the cytosol. MAR06423, no gene assigned. PMID 11160563.
- alpha-tocotrienol + H+ + NADPH + O2 -> 13-hydroxy-alpha-tocotrienol + H2O + NADP+ in the cytosol. MAR06426 (EC 1.14.13.30), encoded by Cyp4f14 or Cyp4f18 or Cyp4f39 or Cyp4f40. PMID 11997390, 10191290, 12368403, 11997390, 10191290, 12368403.
- 13-hydroxy-alpha-tocotrienol + H+ + 2 NADPH + 2 O2 -> 13-carboxy-alpha-tocotrienol + 3 H2O + 2 NADP+ in the cytosol. MAR06428 (EC 1.14.13.30), encoded by Cyp4f14 or Cyp4f18 or Cyp4f39 or Cyp4f40. PMID 10191290, 11997390, 12368403, 11997390, 12368403, 10191290.
- alpha-tocotrienol + H+ + NADPH + O2 -> 13-hydroxy-alpha-tocotrienol + H2O + NADP+ in the endoplasmic reticulum. MAR06427 (EC 1.14.13.30), encoded by Cyp4f14 or Cyp4f18 or Cyp4f39 or Cyp4f40. PMID 11997390, 10191290, 12368403, 11997390, 10191290, 12368403.
- 13-hydroxy-alpha-tocotrienol + H+ + 2 NADPH + 2 O2 -> 13-carboxy-alpha-tocotrienol + 3 H2O + 2 NADP+ in the endoplasmic reticulum. MAR06429 (EC 1.14.13.30), encoded by Cyp4f14 or Cyp4f18 or Cyp4f39 or Cyp4f40. PMID 10191290, 11997390, 12368403, 11997390, 12368403, 10191290.
- 13-carboxy-alpha-tocotrienol + ATP + CoA + 2 H2O + NAD+ -> 11-carboxy-alpha-tocotrienol + AMP + 2 H+ + NADH + PPi + propanoyl-CoA in the mitochondria. MAR06432 (EC 1.1.1.35, 1.3.3.6, 2.3.1.154, 2.3.1.16, 3.1.2.2, 4.2.1.17, 5.1.99.4, 6.2.1.-), encoded by Aasdh or Acaa1a or Acaa1b or Acaa2 or Acot1 or Acot2 or Acot4 or Acot7 or Acot8 or Acox1 or Acox3 or Acsf2 or Acsf3 or Amacr or Baat or Echs1 or Hadh or Hadha or Hadhb or Hsd17b10 or Hsd17b4 or Slc27a1 or Slc27a2 or Slc27a3 or Slc27a4.
- 11-carboxy-alpha-tocotrienol + ATP + CoA + 2 H2O + NAD+ + O2 -> 9-carboxy-alpha-tocotrienol + acetyl-CoA + AMP + 2 H+ + H2O2 + NADH + PPi in the mitochondria. MAR06433 (EC 1.1.1.35, 1.3.1.34, 1.3.3.6, 2.3.1.16, 3.1.2.2, 3.1.2.27, 4.2.1.17, 5.1.99.4, 5.3.3.8, 6.2.1.-), encoded by Aasdh or Acaa1a or Acaa1b or Acaa2 or Acot1 or Acot2 or Acot4 or Acot7 or Acot8 or Acox1 or Acox3 or Acsf2 or Acsf3 or Amacr or Baat or Decr1 or Decr2 or Echs1 or Eci1 or Eci2 or Hadh or Hadha or Hadhb or Hsd17b10 or Hsd17b4 or Slc27a1 or Slc27a2 or Slc27a3 or Slc27a4.
- 9-carboxy-alpha-tocotrienol + ATP + CoA + 2 H2O + NAD+ -> 7-carboxy-alpha-tocotrienol + AMP + 2 H+ + NADH + PPi + propanoyl-CoA in the mitochondria. MAR06434, no gene assigned.
- 7-carboxy-alpha-tocotrienol + ATP + CoA + 2 H2O + O2 -> 5-carboxy-alpha-chromanol + acetyl-CoA + AMP + H+ + H2O2 + PPi in the mitochondria. MAR06435 (EC 1.1.1.35, 1.3.1.34, 1.3.3.6, 2.3.1.16, 3.1.2.2, 3.1.2.27, 4.2.1.17, 5.1.99.4, 5.3.3.8, 6.2.1.-), encoded by Aasdh or Acaa1a or Acaa1b or Acaa2 or Acot1 or Acot2 or Acot4 or Acot7 or Acot8 or Acox1 or Acox3 or Acsf2 or Acsf3 or Amacr or Baat or Decr1 or Decr2 or Echs1 or Eci1 or Eci2 or Hadh or Hadha or Hadhb or Hsd17b10 or Hsd17b4 or Slc27a1 or Slc27a2 or Slc27a3 or Slc27a4.
- 5-carboxy-alpha-chromanol + ATP + CoA + 2 H2O + NAD+ + O2 -> 3-carboxy-alpha-chromanol + AMP + 2 H+ + H2O2 + NADH + PPi + propanoyl-CoA in the mitochondria. MAR06436 (EC 1.1.1.35, 1.3.3.6, 2.3.1.154, 2.3.1.16, 3.1.2.2, 4.2.1.17, 5.1.99.4, 6.2.1.-), encoded by Aasdh or Acaa1a or Acaa1b or Acaa2 or Acot1 or Acot2 or Acot4 or Acot7 or Acot8 or Acox1 or Acox3 or Acsf2 or Acsf3 or Amacr or Baat or Echs1 or Hadh or Hadha or Hadhb or Hsd17b10 or Hsd17b4 or Slc27a1 or Slc27a2 or Slc27a3 or Slc27a4.
- gamma-tocotrienol + H+ + NADPH + O2 -> 13-hydroxy-gamma-tocotrienol + H2O + NADP+ in the cytosol. MAR06441 (EC 1.14.13.30), encoded by Cyp4f14 or Cyp4f18 or Cyp4f39 or Cyp4f40. PMID 11997390, 10191290, 12368403, 11997390, 10191290, 12368403.
- 13-hydroxy-gamma-tocotrienol + H+ + 2 NADPH + 2 O2 -> 13-carboxy-gamma-tocotrienol + 3 H2O + 2 NADP+ in the cytosol. MAR06443 (EC 1.14.13.30), encoded by Cyp4f14 or Cyp4f18 or Cyp4f39 or Cyp4f40. PMID 11997390, 10191290, 12368403, 11997390, 10191290, 12368403.
- gamma-tocotrienol + H+ + NADPH + O2 -> 13-hydroxy-gamma-tocotrienol + H2O + NADP+ in the endoplasmic reticulum. MAR06442 (EC 1.14.13.30), encoded by Cyp4f14 or Cyp4f18 or Cyp4f39 or Cyp4f40. PMID 11997390, 10191290, 12368403, 11997390, 10191290, 12368403.
- 13-hydroxy-gamma-tocotrienol + H+ + 2 NADPH + 2 O2 -> 13-carboxy-gamma-tocotrienol + 3 H2O + 2 NADP+ in the endoplasmic reticulum. MAR06444 (EC 1.14.13.30), encoded by Cyp4f14 or Cyp4f18 or Cyp4f39 or Cyp4f40. PMID 11997390, 10191290, 12368403, 11997390, 10191290, 12368403.
- 13-carboxy-gamma-tocotrienol + ATP + CoA + 2 H2O + NAD+ -> 11-carboxy-gamma-tocotrienol + AMP + 2 H+ + NADH + PPi + propanoyl-CoA in the mitochondria. MAR06447, no gene assigned.
- 11-carboxy-gamma-tocotrienol + ATP + CoA + 2 H2O + NAD+ + O2 -> 9-carboxy-gamma-tocotrienol + acetyl-CoA + AMP + 2 H+ + H2O2 + NADH + PPi in the mitochondria. MAR06448 (EC 1.1.1.35, 1.3.1.34, 1.3.3.6, 2.3.1.16, 3.1.2.2, 3.1.2.27, 4.2.1.17, 5.1.99.4, 5.3.3.8, 6.2.1.-), encoded by Aasdh or Acaa1a or Acaa1b or Acaa2 or Acot1 or Acot2 or Acot4 or Acot7 or Acot8 or Acox1 or Acox3 or Acsf2 or Acsf3 or Amacr or Baat or Decr1 or Decr2 or Echs1 or Eci1 or Eci2 or Hadh or Hadha or Hadhb or Hsd17b10 or Hsd17b4 or Slc27a1 or Slc27a2 or Slc27a3 or Slc27a4.
- 9-carboxy-gamma-tocotrienol + ATP + CoA + 2 H2O + NAD+ -> 7-carboxy-gamma-tocotrienol + AMP + 2 H+ + NADH + PPi + propanoyl-CoA in the mitochondria. MAR06450 (EC 1.1.1.35, 1.3.3.6, 2.3.1.154, 2.3.1.16, 3.1.2.2, 4.2.1.17, 5.1.99.4, 6.2.1.-), encoded by Aasdh or Acaa1a or Acaa1b or Acaa2 or Acot1 or Acot2 or Acot4 or Acot7 or Acot8 or Acox1 or Acox3 or Acsf2 or Acsf3 or Amacr or Baat or Echs1 or Hadh or Hadha or Hadhb or Hsd17b10 or Hsd17b4 or Slc27a1 or Slc27a2 or Slc27a3 or Slc27a4.
- 7-carboxy-gamma-tocotrienol + ATP + CoA + 2 H2O + O2 -> 5-carboxy-gamma-chromanol + acetyl-CoA + AMP + H+ + H2O2 + PPi in the mitochondria. MAR06451 (EC 1.1.1.35, 1.3.1.34, 1.3.3.6, 2.3.1.16, 3.1.2.2, 3.1.2.27, 4.2.1.17, 5.1.99.4, 5.3.3.8, 6.2.1.-), encoded by Aasdh or Acaa1a or Acaa1b or Acaa2 or Acot1 or Acot2 or Acot4 or Acot7 or Acot8 or Acox1 or Acox3 or Acsf2 or Acsf3 or Amacr or Baat or Decr1 or Decr2 or Echs1 or Eci1 or Eci2 or Hadh or Hadha or Hadhb or Hsd17b10 or Hsd17b4 or Slc27a1 or Slc27a2 or Slc27a3 or Slc27a4.
- 5-carboxy-gamma-chromanol + ATP + CoA + 2 H2O + NAD+ + O2 -> AMP + gamma-carboxyethyl-hydroxychroman + 2 H+ + H2O2 + NADH + PPi + propanoyl-CoA in the mitochondria. MAR06453 (EC 1.1.1.35, 1.3.3.6, 2.3.1.154, 2.3.1.16, 3.1.2.2, 4.2.1.17, 5.1.99.4, 6.2.1.-), encoded by Aasdh or Acaa1a or Acaa1b or Acaa2 or Acot1 or Acot2 or Acot4 or Acot7 or Acot8 or Acox1 or Acox3 or Acsf2 or Acsf3 or Amacr or Baat or Echs1 or Hadh or Hadha or Hadhb or Hsd17b10 or Hsd17b4 or Slc27a1 or Slc27a2 or Slc27a3 or Slc27a4.
- 5-nitro-gamma-tocopherol <-> gamma-tocopheroxyl-radical + nitrite in the cytosol. MAR06459, no gene assigned. PMID 11890747, 9789014.
- gamma-tocopheroxyl-radical + H+ <-> gamma-tocopherol in the cytosol. MAR06456, no gene assigned. PMID 9789014.
- 5-nitro-gamma-tocopherol + H2O <-> gamma-tocopherol + H+ + peroxynitrite in the cytosol. MAR06460, no gene assigned. PMID 11890747.
- gamma-tocopherol + H+ + NADPH + O2 -> 13-hydroxy-gamma-tocopherol + H2O + NADP+ in the cytosol. MAR06464 (EC 1.14.13.30), encoded by Cyp4f14 or Cyp4f18 or Cyp4f39 or Cyp4f40. PMID 11997390.
- 13-hydroxy-gamma-tocopherol + H+ + 2 NADPH + 2 O2 -> 13-carboxy-gamma-tocopherol + 3 H2O + 2 NADP+ in the cytosol. MAR06466 (EC 1.14.13.30), encoded by Cyp4f14 or Cyp4f18 or Cyp4f39 or Cyp4f40. PMID 11997390.
- 8alpha-hydroxy-gamma-tocopherone <-> gamma-tocopheroxyl-radical + hydroxide in the cytosol. MAR06457, no gene assigned. PMID 10385606, 9789014, 11722951.
- gamma-tocopheroxyl-radical + H2O <-> 8alpha-hydroxy-gamma-tocopherone + H+ in the cytosol. MAR04007 (EC 1.3.3.6), no gene assigned. PMID 10385606, 11722951, 9789014.
- 8alpha-hydroxy-gamma-tocopherone <-> gamma-tocopheryl-quinone in the cytosol. MAR06458, no gene assigned. PMID 9789014, 11722951.
- nitrosoperoxycarbonate -> CO2 + peroxynitrite in the cytosol. MAR06461, no gene assigned. PMID 9425126.
- gamma-tocopherol + H+ + NADPH + O2 -> 13-hydroxy-gamma-tocopherol + H2O + NADP+ in the endoplasmic reticulum. MAR06465 (EC 1.14.13.30), encoded by Cyp4f14 or Cyp4f18 or Cyp4f39 or Cyp4f40. PMID 11997390.
- 13-hydroxy-gamma-tocopherol + H+ + 2 NADPH + 2 O2 -> 13-carboxy-gamma-tocopherol + 3 H2O + 2 NADP+ in the endoplasmic reticulum. MAR06467 (EC 1.14.13.30), encoded by Cyp4f14 or Cyp4f18 or Cyp4f39 or Cyp4f40. PMID 11997390.
- 13-carboxy-gamma-tocopherol + ATP + CoA + 2 H2O + NAD+ + O2 -> 11-carboxy-gamma-chromanol + AMP + 2 H+ + H2O2 + NADH + PPi + propanoyl-CoA in the mitochondria. MAR06470, no gene assigned.
- 11-carboxy-gamma-chromanol + ATP + CoA + 2 H2O + NAD+ + O2 -> 9-carboxy-gamma-chromanol + acetyl-CoA + AMP + 2 H+ + H2O2 + NADH + PPi in the mitochondria. MAR06471 (EC 1.1.1.35, 1.3.3.6, 2.3.1.154, 2.3.1.16, 3.1.2.2, 4.2.1.17, 5.1.99.4, 6.2.1.-), encoded by Aasdh or Acaa1a or Acaa1b or Acaa2 or Acot1 or Acot2 or Acot4 or Acot7 or Acot8 or Acox1 or Acox3 or Acsf2 or Acsf3 or Amacr or Baat or Echs1 or Hadh or Hadha or Hadhb or Hsd17b10 or Hsd17b4 or Slc27a1 or Slc27a2 or Slc27a3 or Slc27a4.
- 9-carboxy-gamma-chromanol + ATP + CoA + 2 H2O + NAD+ + O2 -> 7-carboxy-gamma-chromanol + AMP + 2 H+ + H2O2 + NADH + PPi + propanoyl-CoA in the mitochondria. MAR06472 (EC 1.1.1.35, 1.3.3.6, 2.3.1.154, 2.3.1.16, 3.1.2.2, 4.2.1.17, 5.1.99.4, 6.2.1.-), encoded by Aasdh or Acaa1a or Acaa1b or Acaa2 or Acot1 or Acot2 or Acot4 or Acot7 or Acot8 or Acox1 or Acox3 or Acsf2 or Acsf3 or Amacr or Baat or Echs1 or Hadh or Hadha or Hadhb or Hsd17b10 or Hsd17b4 or Slc27a1 or Slc27a2 or Slc27a3 or Slc27a4.
- 7-carboxy-gamma-chromanol + ATP + CoA + 2 H2O + NAD+ + O2 -> 5-carboxy-gamma-chromanol + acetyl-CoA + AMP + 2 H+ + H2O2 + NADH + PPi in the mitochondria. MAR06473 (EC 1.1.1.35, 1.3.3.6, 2.3.1.154, 2.3.1.16, 3.1.2.2, 4.2.1.17, 5.1.99.4, 6.2.1.-), encoded by Aasdh or Acaa1a or Acaa1b or Acaa2 or Acot1 or Acot2 or Acot4 or Acot7 or Acot8 or Acox1 or Acox3 or Acsf2 or Acsf3 or Amacr or Baat or Echs1 or Hadh or Hadha or Hadhb or Hsd17b10 or Hsd17b4 or Slc27a1 or Slc27a2 or Slc27a3 or Slc27a4.
- alpha-tocopherol + H+ + NADPH + O2 -> 13-hydroxy-alpha-tocopherol + H2O + NADP+ in the cytosol. MAR06476 (EC 1.14.13.30), encoded by Cyp4f14 or Cyp4f18 or Cyp4f39 or Cyp4f40. PMID 11997390.
- 13-hydroxy-alpha-tocopherol + H+ + 2 NADPH + 2 O2 -> 13-carboxy-alpha-tocopherol + 3 H2O + 2 NADP+ in the cytosol. MAR06478 (EC 1.14.13.30), encoded by Cyp4f14 or Cyp4f18 or Cyp4f39 or Cyp4f40. PMID 11997390.
- alpha-tocopheryl hydroquinone [cytosol] + ubiquinone [mitochondria] <-> alpha-tocopheryl quinone [cytosol] + ubiquinol [mitochondria]. MAR06500, no gene assigned. PMID 9223282, 9223282.
- 8alpha-hydroxytocopherone <-> alpha-tocopheryl quinone in the cytosol. MAR06501, no gene assigned. PMID 10385606, 10385606.
- alpha-tocopheryl hydroquinone + ubiquinone <-> alpha-tocopheryl quinone + ubiquinol in the cytosol. MAR03047 (EC 1.14.99.10), no gene assigned. PMID 9223282.
- alpha-tocopherol + H+ + NADPH + O2 -> 13-hydroxy-alpha-tocopherol + H2O + NADP+ in the endoplasmic reticulum. MAR06477 (EC 1.14.13.30), encoded by Cyp4f14 or Cyp4f18 or Cyp4f39 or Cyp4f40. PMID 11997390.
- 13-hydroxy-alpha-tocopherol + H+ + 2 NADPH + 2 O2 -> 13-carboxy-alpha-tocopherol + 3 H2O + 2 NADP+ in the endoplasmic reticulum. MAR06479 (EC 1.14.13.30), encoded by Cyp4f14 or Cyp4f18 or Cyp4f39 or Cyp4f40. PMID 11997390.
- 13-carboxy-alpha-tocopherol + ATP + CoA + 2 H2O + NAD+ + O2 -> 11-carboxy-alpha-chromanol + AMP + 2 H+ + H2O2 + NADH + PPi + propanoyl-CoA in the mitochondria. MAR06482, no gene assigned.
- 11-carboxy-alpha-chromanol + ATP + CoA + 2 H2O + NAD+ + O2 -> 9-carboxy-alpha-chromanol + acetyl-CoA + AMP + 2 H+ + H2O2 + NADH + PPi in the mitochondria. MAR06484 (EC 1.1.1.35, 1.3.3.6, 2.3.1.154, 2.3.1.16, 3.1.2.2, 4.2.1.17, 5.1.99.4, 6.2.1.-), encoded by Aasdh or Acaa1a or Acaa1b or Acaa2 or Acot1 or Acot2 or Acot4 or Acot7 or Acot8 or Acox1 or Acox3 or Acsf2 or Acsf3 or Amacr or Baat or Echs1 or Hadh or Hadha or Hadhb or Hsd17b10 or Hsd17b4 or Slc27a1 or Slc27a2 or Slc27a3 or Slc27a4.
- 9-carboxy-alpha-chromanol + ATP + CoA + 2 H2O + NAD+ + O2 -> 7-carboxy-alpha-chromanol + AMP + 2 H+ + H2O2 + NADH + PPi + propanoyl-CoA in the mitochondria. MAR06486 (EC 1.1.1.35, 1.3.3.6, 2.3.1.154, 2.3.1.16, 3.1.2.2, 4.2.1.17, 5.1.99.4, 6.2.1.-), encoded by Aasdh or Acaa1a or Acaa1b or Acaa2 or Acot1 or Acot2 or Acot4 or Acot7 or Acot8 or Acox1 or Acox3 or Acsf2 or Acsf3 or Amacr or Baat or Echs1 or Hadh or Hadha or Hadhb or Hsd17b10 or Hsd17b4 or Slc27a1 or Slc27a2 or Slc27a3 or Slc27a4.
- 7-carboxy-alpha-chromanol + ATP + CoA + 2 H2O + NAD+ + O2 -> 5-carboxy-alpha-chromanol + acetyl-CoA + AMP + 2 H+ + H2O2 + NADH + PPi in the mitochondria. MAR06488, no gene assigned.
- H2O + 7,8-Epoxy-8Alpha-Hydroperoxytocopherone <-> H2O2 + 5,6-Epoxy-Alpha-Tocopheryl Quinone in the cytosol. MAR03049 (EC 1.14.14.1), no gene assigned. PMID 10385606.
- H2O + 4Alpha,5-Epoxy-8Alpha-Hydroperoxytocopherone <-> H2O2 + 2,3-Epoxy-Alpha-Tocopheryl Quinone in the cytosol. MAR03050, no gene assigned. PMID 10385606.
- gamma-carboxyethyl-hydroxychroman + UDP-glucuronate -> gamma-CEHC-glucuronide + UDP in the cytosol. MAR06490 (EC 2.4.1.17), encoded by Ugt1a1 or Ugt1a2 or Ugt1a5 or Ugt1a6a or Ugt1a6b or Ugt1a9 or Ugt2a1 or Ugt2a3 or Ugt2b1 or Ugt3a1 or Ugt3a2. PMID 10191290.
- gamma-CEHC-glucuronide + H2O <-> gamma-carboxyethyl-hydroxychroman + glucuronate + H+ in the cytosol. MAR06492 (EC 3.2.1.31), encoded by Gusb or Kl. PMID 10191290, 10191290.
- 3-carboxy-alpha-chromanol + UDP-glucuronate -> alpha-CEHC-glucuronide + UDP in the cytosol. MAR06495 (EC 2.4.1.17), encoded by Ugt1a1 or Ugt1a2 or Ugt1a5 or Ugt1a6a or Ugt1a6b or Ugt1a9 or Ugt2a1 or Ugt2a3 or Ugt2b1 or Ugt3a1 or Ugt3a2. PMID 10191290.
- alpha-CEHC-glucuronide + H2O -> 3-carboxy-alpha-chromanol + glucuronate + H+ in the cytosol. MAR06496 (EC 3.2.1.31), encoded by Gusb or Kl. PMID 10191290, 11818531, 11087858, 10690708.

Genes: Cyp4f14, Cyp4f18, Cyp4f39, Cyp4f40, Aasdh, Acaa1a, Acaa1b, Acaa2, Acot1, Acot2, Acot4, Acot7, Acot8, Acox1, Acox3, Acsf2, Acsf3, Amacr, Baat, Echs1, Hadh, Hadha, Hadhb, Hsd17b10, Hsd17b4, Slc27a1, Slc27a2, Slc27a3, Slc27a4, Decr1, Decr2, Eci1, Eci2, Ugt1a1, Ugt1a2, Ugt1a5, Ugt1a6a, Ugt1a6b, Ugt1a9, Ugt2a1, Ugt2a3, Ugt2b1, Ugt3a1, Ugt3a2, Gusb, Kl